Genome-scale model of Yarrowia lipolytica W29 (yhong075-sketch/iyali26_gem): Reactions with no subsystem (part 5 of 11)
Organism: Yarrowia lipolytica
1245 reactions and 60 genes.

- S-adenosyl-L-methionine + phosphatidyl-N-methylethanolamine (oleoyl, palmitoleoyl) → phosphatidyl-N,N-dimethylethanolamine (oleoyl, palmitoleoyl) + H+_p+1 + S-adenosyl-L-homocysteine in the endosomal membrane. phospholipid methyltransferase (strict sn state) (EC 2.1.1.71), encoded by COBRAProtein938 [YALI1E15432g].
- S-adenosyl-L-methionine + phosphatidyl-N,N-dimethylethanolamine (oleoyl, palmitoleoyl) → phosphatidylcholine (oleoyl, palmitoleoyl) + H+_p+1 + S-adenosyl-L-homocysteine in the endosomal membrane. phospholipid methyltransferase (strict sn state) (EC 2.1.1.71), encoded by COBRAProtein938 [YALI1E15432g].
- phosphatidylcholine (oleoyl, palmitoleoyl) [endosomal membrane] ⇌ phosphatidylcholine (oleoyl, palmitoleoyl) [lipid particle]. phosphatidylcholine transport, ER membrane-lipid particle (strict sn state), no gene assigned.
- CDP-diacylglycerol (oleoyl, palmitoyl) + L-serine → phosphatidylserine (oleoyl, palmitoyl) + H+_p+1 + CMP in the endosomal membrane. PS synthase (strict sn state) (EC 2.7.8.8), encoded by YALI1_D10930g [YALI1D10930g].
- phosphatidylserine (oleoyl, palmitoyl) [endosomal membrane] ⇌ phosphatidylserine (oleoyl, palmitoyl) [mitochondrial membrane]. phosphatidyl-L-serine transport, ER membrane-mitochondrial membrane (strict sn state), no gene assigned.
- H+_p+1 + phosphatidylserine (oleoyl, palmitoyl) → phosphatidylethanolamine (oleoyl, palmitoyl) + CO2 in the mitochondrial membrane. phosphatidylserine decarboxylase (strict sn state), encoded by YALI1_D27274g [YALI1D27274g].
- phosphatidylethanolamine (oleoyl, palmitoyl) [mitochondrial membrane] ⇌ phosphatidylethanolamine (oleoyl, palmitoyl) [endosomal membrane]. phosphatidylethanolamine transport, mitochondrial membrane-ER membrane (strict sn state), no gene assigned.
- phosphatidylethanolamine (oleoyl, palmitoyl) [endosomal membrane] ⇌ phosphatidylethanolamine (oleoyl, palmitoyl) [lipid particle]. phosphatidylethanolamine transport, ER membrane-lipid particle (strict sn state), no gene assigned.
- S-adenosyl-L-methionine + phosphatidylethanolamine (oleoyl, palmitoyl) → phosphatidyl-N-methylethanolamine (oleoyl, palmitoyl) + H+_p+1 + S-adenosyl-L-homocysteine in the endosomal membrane. phosphatidylethanolamine methyltransferase (strict sn state) (EC 2.1.1.17), encoded by COBRAProtein930 [YALI1E07347g].
- S-adenosyl-L-methionine + phosphatidyl-N-methylethanolamine (oleoyl, palmitoyl) → phosphatidyl-N,N-dimethylethanolamine (oleoyl, palmitoyl) + H+_p+1 + S-adenosyl-L-homocysteine in the endosomal membrane. phospholipid methyltransferase (strict sn state) (EC 2.1.1.71), encoded by COBRAProtein938 [YALI1E15432g].
- S-adenosyl-L-methionine + phosphatidyl-N,N-dimethylethanolamine (oleoyl, palmitoyl) → phosphatidylcholine (oleoyl, palmitoyl) + H+_p+1 + S-adenosyl-L-homocysteine in the endosomal membrane. phospholipid methyltransferase (strict sn state) (EC 2.1.1.71), encoded by COBRAProtein938 [YALI1E15432g].
- phosphatidylcholine (oleoyl, palmitoyl) [endosomal membrane] ⇌ phosphatidylcholine (oleoyl, palmitoyl) [lipid particle]. phosphatidylcholine transport, ER membrane-lipid particle (strict sn state), no gene assigned.
- CDP-diacylglycerol (oleoyl, myristoyl) + L-serine → phosphatidylserine (oleoyl, myristoyl) + H+_p+1 + CMP in the endosomal membrane. PS synthase (strict sn state) (EC 2.7.8.8), encoded by YALI1_D10930g [YALI1D10930g].
- phosphatidylserine (oleoyl, myristoyl) [endosomal membrane] ⇌ phosphatidylserine (oleoyl, myristoyl) [mitochondrial membrane]. phosphatidyl-L-serine transport, ER membrane-mitochondrial membrane (strict sn state), no gene assigned.
- H+_p+1 + phosphatidylserine (oleoyl, myristoyl) → phosphatidylethanolamine (oleoyl, myristoyl) + CO2 in the mitochondrial membrane. phosphatidylserine decarboxylase (strict sn state), encoded by YALI1_D27274g [YALI1D27274g].
- phosphatidylethanolamine (oleoyl, myristoyl) [mitochondrial membrane] ⇌ phosphatidylethanolamine (oleoyl, myristoyl) [endosomal membrane]. phosphatidylethanolamine transport, mitochondrial membrane-ER membrane (strict sn state), no gene assigned.
- phosphatidylethanolamine (oleoyl, myristoyl) [endosomal membrane] ⇌ phosphatidylethanolamine (oleoyl, myristoyl) [lipid particle]. phosphatidylethanolamine transport, ER membrane-lipid particle (strict sn state), no gene assigned.
- S-adenosyl-L-methionine + phosphatidylethanolamine (oleoyl, myristoyl) → phosphatidyl-N-methylethanolamine (oleoyl, myristoyl) + H+_p+1 + S-adenosyl-L-homocysteine in the endosomal membrane. phosphatidylethanolamine methyltransferase (strict sn state) (EC 2.1.1.17), encoded by COBRAProtein930 [YALI1E07347g].
- S-adenosyl-L-methionine + phosphatidyl-N-methylethanolamine (oleoyl, myristoyl) → phosphatidyl-N,N-dimethylethanolamine (oleoyl, myristoyl) + H+_p+1 + S-adenosyl-L-homocysteine in the endosomal membrane. phospholipid methyltransferase (strict sn state) (EC 2.1.1.71), encoded by COBRAProtein938 [YALI1E15432g].
- S-adenosyl-L-methionine + phosphatidyl-N,N-dimethylethanolamine (oleoyl, myristoyl) → phosphatidylcholine (oleoyl, myristoyl) + H+_p+1 + S-adenosyl-L-homocysteine in the endosomal membrane. phospholipid methyltransferase (strict sn state) (EC 2.1.1.71), encoded by COBRAProtein938 [YALI1E15432g].
- phosphatidylcholine (oleoyl, myristoyl) [endosomal membrane] ⇌ phosphatidylcholine (oleoyl, myristoyl) [lipid particle]. phosphatidylcholine transport, ER membrane-lipid particle (strict sn state), no gene assigned.
- CDP-diacylglycerol (oleoyl, lauroyl) + L-serine → phosphatidylserine (oleoyl, lauroyl) + H+_p+1 + CMP in the endosomal membrane. PS synthase (strict sn state) (EC 2.7.8.8), encoded by YALI1_D10930g [YALI1D10930g].
- phosphatidylserine (oleoyl, lauroyl) [endosomal membrane] ⇌ phosphatidylserine (oleoyl, lauroyl) [mitochondrial membrane]. phosphatidyl-L-serine transport, ER membrane-mitochondrial membrane (strict sn state), no gene assigned.
- H+_p+1 + phosphatidylserine (oleoyl, lauroyl) → phosphatidylethanolamine (oleoyl, lauroyl) + CO2 in the mitochondrial membrane. phosphatidylserine decarboxylase (strict sn state), encoded by YALI1_D27274g [YALI1D27274g].
- phosphatidylethanolamine (oleoyl, lauroyl) [mitochondrial membrane] ⇌ phosphatidylethanolamine (oleoyl, lauroyl) [endosomal membrane]. phosphatidylethanolamine transport, mitochondrial membrane-ER membrane (strict sn state), no gene assigned.
- phosphatidylethanolamine (oleoyl, lauroyl) [endosomal membrane] ⇌ phosphatidylethanolamine (oleoyl, lauroyl) [lipid particle]. phosphatidylethanolamine transport, ER membrane-lipid particle (strict sn state), no gene assigned.
- S-adenosyl-L-methionine + phosphatidylethanolamine (oleoyl, lauroyl) → phosphatidyl-N-methylethanolamine (oleoyl, lauroyl) + H+_p+1 + S-adenosyl-L-homocysteine in the endosomal membrane. phosphatidylethanolamine methyltransferase (strict sn state) (EC 2.1.1.17), encoded by COBRAProtein930 [YALI1E07347g].
- S-adenosyl-L-methionine + phosphatidyl-N-methylethanolamine (oleoyl, lauroyl) → phosphatidyl-N,N-dimethylethanolamine (oleoyl, lauroyl) + H+_p+1 + S-adenosyl-L-homocysteine in the endosomal membrane. phospholipid methyltransferase (strict sn state) (EC 2.1.1.71), encoded by COBRAProtein938 [YALI1E15432g].
- S-adenosyl-L-methionine + phosphatidyl-N,N-dimethylethanolamine (oleoyl, lauroyl) → phosphatidylcholine (oleoyl, lauroyl) + H+_p+1 + S-adenosyl-L-homocysteine in the endosomal membrane. phospholipid methyltransferase (strict sn state) (EC 2.1.1.71), encoded by COBRAProtein938 [YALI1E15432g].
- phosphatidylcholine (oleoyl, lauroyl) [endosomal membrane] ⇌ phosphatidylcholine (oleoyl, lauroyl) [lipid particle]. phosphatidylcholine transport, ER membrane-lipid particle (strict sn state), no gene assigned.
- CDP-diacylglycerol (stearoyl, linoleoyl) + L-serine → phosphatidylserine (stearoyl, linoleoyl) + H+_p+1 + CMP in the endosomal membrane. PS synthase (strict sn state) (EC 2.7.8.8), encoded by YALI1_D10930g [YALI1D10930g].
- phosphatidylserine (stearoyl, linoleoyl) [endosomal membrane] ⇌ phosphatidylserine (stearoyl, linoleoyl) [mitochondrial membrane]. phosphatidyl-L-serine transport, ER membrane-mitochondrial membrane (strict sn state), no gene assigned.
- H+_p+1 + phosphatidylserine (stearoyl, linoleoyl) → phosphatidylethanolamine (stearoyl, linoleoyl) + CO2 in the mitochondrial membrane. phosphatidylserine decarboxylase (strict sn state), encoded by YALI1_D27274g [YALI1D27274g].
- phosphatidylethanolamine (stearoyl, linoleoyl) [mitochondrial membrane] ⇌ phosphatidylethanolamine (stearoyl, linoleoyl) [endosomal membrane]. phosphatidylethanolamine transport, mitochondrial membrane-ER membrane (strict sn state), no gene assigned.
- phosphatidylethanolamine (stearoyl, linoleoyl) [endosomal membrane] ⇌ phosphatidylethanolamine (stearoyl, linoleoyl) [lipid particle]. phosphatidylethanolamine transport, ER membrane-lipid particle (strict sn state), no gene assigned.
- S-adenosyl-L-methionine + phosphatidylethanolamine (stearoyl, linoleoyl) → phosphatidyl-N-methylethanolamine (stearoyl, linoleoyl) + H+_p+1 + S-adenosyl-L-homocysteine in the endosomal membrane. phosphatidylethanolamine methyltransferase (strict sn state) (EC 2.1.1.17), encoded by COBRAProtein930 [YALI1E07347g].
- S-adenosyl-L-methionine + phosphatidyl-N-methylethanolamine (stearoyl, linoleoyl) → phosphatidyl-N,N-dimethylethanolamine (stearoyl, linoleoyl) + H+_p+1 + S-adenosyl-L-homocysteine in the endosomal membrane. phospholipid methyltransferase (strict sn state) (EC 2.1.1.71), encoded by COBRAProtein938 [YALI1E15432g].
- S-adenosyl-L-methionine + phosphatidyl-N,N-dimethylethanolamine (stearoyl, linoleoyl) → phosphatidylcholine (stearoyl, linoleoyl) + H+_p+1 + S-adenosyl-L-homocysteine in the endosomal membrane. phospholipid methyltransferase (strict sn state) (EC 2.1.1.71), encoded by COBRAProtein938 [YALI1E15432g].
- phosphatidylcholine (stearoyl, linoleoyl) [endosomal membrane] ⇌ phosphatidylcholine (stearoyl, linoleoyl) [lipid particle]. phosphatidylcholine transport, ER membrane-lipid particle (strict sn state), no gene assigned.
- CDP-diacylglycerol (stearoyl, oleoyl) + L-serine → phosphatidylserine (stearoyl, oleoyl) + H+_p+1 + CMP in the endosomal membrane. PS synthase (strict sn state) (EC 2.7.8.8), encoded by YALI1_D10930g [YALI1D10930g].
- phosphatidylserine (stearoyl, oleoyl) [endosomal membrane] ⇌ phosphatidylserine (stearoyl, oleoyl) [mitochondrial membrane]. phosphatidyl-L-serine transport, ER membrane-mitochondrial membrane (strict sn state), no gene assigned.
- H+_p+1 + phosphatidylserine (stearoyl, oleoyl) → phosphatidylethanolamine (stearoyl, oleoyl) + CO2 in the mitochondrial membrane. phosphatidylserine decarboxylase (strict sn state), encoded by YALI1_D27274g [YALI1D27274g].
- phosphatidylethanolamine (stearoyl, oleoyl) [mitochondrial membrane] ⇌ phosphatidylethanolamine (stearoyl, oleoyl) [endosomal membrane]. phosphatidylethanolamine transport, mitochondrial membrane-ER membrane (strict sn state), no gene assigned.
- phosphatidylethanolamine (stearoyl, oleoyl) [endosomal membrane] ⇌ phosphatidylethanolamine (stearoyl, oleoyl) [lipid particle]. phosphatidylethanolamine transport, ER membrane-lipid particle (strict sn state), no gene assigned.
- S-adenosyl-L-methionine + phosphatidylethanolamine (stearoyl, oleoyl) → phosphatidyl-N-methylethanolamine (stearoyl, oleoyl) + H+_p+1 + S-adenosyl-L-homocysteine in the endosomal membrane. phosphatidylethanolamine methyltransferase (strict sn state) (EC 2.1.1.17), encoded by COBRAProtein930 [YALI1E07347g].
- S-adenosyl-L-methionine + phosphatidyl-N-methylethanolamine (stearoyl, oleoyl) → phosphatidyl-N,N-dimethylethanolamine (stearoyl, oleoyl) + H+_p+1 + S-adenosyl-L-homocysteine in the endosomal membrane. phospholipid methyltransferase (strict sn state) (EC 2.1.1.71), encoded by COBRAProtein938 [YALI1E15432g].
- S-adenosyl-L-methionine + phosphatidyl-N,N-dimethylethanolamine (stearoyl, oleoyl) → phosphatidylcholine (stearoyl, oleoyl) + H+_p+1 + S-adenosyl-L-homocysteine in the endosomal membrane. phospholipid methyltransferase (strict sn state) (EC 2.1.1.71), encoded by COBRAProtein938 [YALI1E15432g].
- phosphatidylcholine (stearoyl, oleoyl) [endosomal membrane] ⇌ phosphatidylcholine (stearoyl, oleoyl) [lipid particle]. phosphatidylcholine transport, ER membrane-lipid particle (strict sn state), no gene assigned.
- CDP-diacylglycerol (stearoyl, stearoyl) + L-serine → phosphatidylserine (stearoyl, stearoyl) + H+_p+1 + CMP in the endosomal membrane. PS synthase (strict sn state) (EC 2.7.8.8), encoded by YALI1_D10930g [YALI1D10930g].
- phosphatidylserine (stearoyl, stearoyl) [endosomal membrane] ⇌ phosphatidylserine (stearoyl, stearoyl) [mitochondrial membrane]. phosphatidyl-L-serine transport, ER membrane-mitochondrial membrane (strict sn state), no gene assigned.
- H+_p+1 + phosphatidylserine (stearoyl, stearoyl) → phosphatidylethanolamine (stearoyl, stearoyl) + CO2 in the mitochondrial membrane. phosphatidylserine decarboxylase (strict sn state), encoded by YALI1_D27274g [YALI1D27274g].
- phosphatidylethanolamine (stearoyl, stearoyl) [mitochondrial membrane] ⇌ phosphatidylethanolamine (stearoyl, stearoyl) [endosomal membrane]. phosphatidylethanolamine transport, mitochondrial membrane-ER membrane (strict sn state), no gene assigned.
- phosphatidylethanolamine (stearoyl, stearoyl) [endosomal membrane] ⇌ phosphatidylethanolamine (stearoyl, stearoyl) [lipid particle]. phosphatidylethanolamine transport, ER membrane-lipid particle (strict sn state), no gene assigned.
- S-adenosyl-L-methionine + phosphatidylethanolamine (stearoyl, stearoyl) → phosphatidyl-N-methylethanolamine (stearoyl, stearoyl) + H+_p+1 + S-adenosyl-L-homocysteine in the endosomal membrane. phosphatidylethanolamine methyltransferase (strict sn state) (EC 2.1.1.17), encoded by COBRAProtein930 [YALI1E07347g].
- S-adenosyl-L-methionine + phosphatidyl-N-methylethanolamine (stearoyl, stearoyl) → phosphatidyl-N,N-dimethylethanolamine (stearoyl, stearoyl) + H+_p+1 + S-adenosyl-L-homocysteine in the endosomal membrane. phospholipid methyltransferase (strict sn state) (EC 2.1.1.71), encoded by COBRAProtein938 [YALI1E15432g].
- S-adenosyl-L-methionine + phosphatidyl-N,N-dimethylethanolamine (stearoyl, stearoyl) → phosphatidylcholine (stearoyl, stearoyl) + H+_p+1 + S-adenosyl-L-homocysteine in the endosomal membrane. phospholipid methyltransferase (strict sn state) (EC 2.1.1.71), encoded by COBRAProtein938 [YALI1E15432g].
- phosphatidylcholine (stearoyl, stearoyl) [endosomal membrane] ⇌ phosphatidylcholine (stearoyl, stearoyl) [lipid particle]. phosphatidylcholine transport, ER membrane-lipid particle (strict sn state), no gene assigned.
- CDP-diacylglycerol (stearoyl, palmitoleoyl) + L-serine → phosphatidylserine (stearoyl, palmitoleoyl) + H+_p+1 + CMP in the endosomal membrane. PS synthase (strict sn state) (EC 2.7.8.8), encoded by YALI1_D10930g [YALI1D10930g].
- phosphatidylserine (stearoyl, palmitoleoyl) [endosomal membrane] ⇌ phosphatidylserine (stearoyl, palmitoleoyl) [mitochondrial membrane]. phosphatidyl-L-serine transport, ER membrane-mitochondrial membrane (strict sn state), no gene assigned.
- H+_p+1 + phosphatidylserine (stearoyl, palmitoleoyl) → phosphatidylethanolamine (stearoyl, palmitoleoyl) + CO2 in the mitochondrial membrane. phosphatidylserine decarboxylase (strict sn state), encoded by YALI1_D27274g [YALI1D27274g].
- phosphatidylethanolamine (stearoyl, palmitoleoyl) [mitochondrial membrane] ⇌ phosphatidylethanolamine (stearoyl, palmitoleoyl) [endosomal membrane]. phosphatidylethanolamine transport, mitochondrial membrane-ER membrane (strict sn state), no gene assigned.
- phosphatidylethanolamine (stearoyl, palmitoleoyl) [endosomal membrane] ⇌ phosphatidylethanolamine (stearoyl, palmitoleoyl) [lipid particle]. phosphatidylethanolamine transport, ER membrane-lipid particle (strict sn state), no gene assigned.
- S-adenosyl-L-methionine + phosphatidylethanolamine (stearoyl, palmitoleoyl) → phosphatidyl-N-methylethanolamine (stearoyl, palmitoleoyl) + H+_p+1 + S-adenosyl-L-homocysteine in the endosomal membrane. phosphatidylethanolamine methyltransferase (strict sn state) (EC 2.1.1.17), encoded by COBRAProtein930 [YALI1E07347g].
- S-adenosyl-L-methionine + phosphatidyl-N-methylethanolamine (stearoyl, palmitoleoyl) → phosphatidyl-N,N-dimethylethanolamine (stearoyl, palmitoleoyl) + H+_p+1 + S-adenosyl-L-homocysteine in the endosomal membrane. phospholipid methyltransferase (strict sn state) (EC 2.1.1.71), encoded by COBRAProtein938 [YALI1E15432g].
- S-adenosyl-L-methionine + phosphatidyl-N,N-dimethylethanolamine (stearoyl, palmitoleoyl) → phosphatidylcholine (stearoyl, palmitoleoyl) + H+_p+1 + S-adenosyl-L-homocysteine in the endosomal membrane. phospholipid methyltransferase (strict sn state) (EC 2.1.1.71), encoded by COBRAProtein938 [YALI1E15432g].
- phosphatidylcholine (stearoyl, palmitoleoyl) [endosomal membrane] ⇌ phosphatidylcholine (stearoyl, palmitoleoyl) [lipid particle]. phosphatidylcholine transport, ER membrane-lipid particle (strict sn state), no gene assigned.
- CDP-diacylglycerol (stearoyl, palmitoyl) + L-serine → phosphatidylserine (stearoyl, palmitoyl) + H+_p+1 + CMP in the endosomal membrane. PS synthase (strict sn state) (EC 2.7.8.8), encoded by YALI1_D10930g [YALI1D10930g].
- phosphatidylserine (stearoyl, palmitoyl) [endosomal membrane] ⇌ phosphatidylserine (stearoyl, palmitoyl) [mitochondrial membrane]. phosphatidyl-L-serine transport, ER membrane-mitochondrial membrane (strict sn state), no gene assigned.
- H+_p+1 + phosphatidylserine (stearoyl, palmitoyl) → phosphatidylethanolamine (stearoyl, palmitoyl) + CO2 in the mitochondrial membrane. phosphatidylserine decarboxylase (strict sn state), encoded by YALI1_D27274g [YALI1D27274g].
- phosphatidylethanolamine (stearoyl, palmitoyl) [mitochondrial membrane] ⇌ phosphatidylethanolamine (stearoyl, palmitoyl) [endosomal membrane]. phosphatidylethanolamine transport, mitochondrial membrane-ER membrane (strict sn state), no gene assigned.
- phosphatidylethanolamine (stearoyl, palmitoyl) [endosomal membrane] ⇌ phosphatidylethanolamine (stearoyl, palmitoyl) [lipid particle]. phosphatidylethanolamine transport, ER membrane-lipid particle (strict sn state), no gene assigned.
- S-adenosyl-L-methionine + phosphatidylethanolamine (stearoyl, palmitoyl) → phosphatidyl-N-methylethanolamine (stearoyl, palmitoyl) + H+_p+1 + S-adenosyl-L-homocysteine in the endosomal membrane. phosphatidylethanolamine methyltransferase (strict sn state) (EC 2.1.1.17), encoded by COBRAProtein930 [YALI1E07347g].
- S-adenosyl-L-methionine + phosphatidyl-N-methylethanolamine (stearoyl, palmitoyl) → phosphatidyl-N,N-dimethylethanolamine (stearoyl, palmitoyl) + H+_p+1 + S-adenosyl-L-homocysteine in the endosomal membrane. phospholipid methyltransferase (strict sn state) (EC 2.1.1.71), encoded by COBRAProtein938 [YALI1E15432g].
- S-adenosyl-L-methionine + phosphatidyl-N,N-dimethylethanolamine (stearoyl, palmitoyl) → phosphatidylcholine (stearoyl, palmitoyl) + H+_p+1 + S-adenosyl-L-homocysteine in the endosomal membrane. phospholipid methyltransferase (strict sn state) (EC 2.1.1.71), encoded by COBRAProtein938 [YALI1E15432g].
- phosphatidylcholine (stearoyl, palmitoyl) [endosomal membrane] ⇌ phosphatidylcholine (stearoyl, palmitoyl) [lipid particle]. phosphatidylcholine transport, ER membrane-lipid particle (strict sn state), no gene assigned.
- CDP-diacylglycerol (stearoyl, myristoyl) + L-serine → phosphatidylserine (stearoyl, myristoyl) + H+_p+1 + CMP in the endosomal membrane. PS synthase (strict sn state) (EC 2.7.8.8), encoded by YALI1_D10930g [YALI1D10930g].
- phosphatidylserine (stearoyl, myristoyl) [endosomal membrane] ⇌ phosphatidylserine (stearoyl, myristoyl) [mitochondrial membrane]. phosphatidyl-L-serine transport, ER membrane-mitochondrial membrane (strict sn state), no gene assigned.
- H+_p+1 + phosphatidylserine (stearoyl, myristoyl) → phosphatidylethanolamine (stearoyl, myristoyl) + CO2 in the mitochondrial membrane. phosphatidylserine decarboxylase (strict sn state), encoded by YALI1_D27274g [YALI1D27274g].
- phosphatidylethanolamine (stearoyl, myristoyl) [mitochondrial membrane] ⇌ phosphatidylethanolamine (stearoyl, myristoyl) [endosomal membrane]. phosphatidylethanolamine transport, mitochondrial membrane-ER membrane (strict sn state), no gene assigned.
- phosphatidylethanolamine (stearoyl, myristoyl) [endosomal membrane] ⇌ phosphatidylethanolamine (stearoyl, myristoyl) [lipid particle]. phosphatidylethanolamine transport, ER membrane-lipid particle (strict sn state), no gene assigned.
- S-adenosyl-L-methionine + phosphatidylethanolamine (stearoyl, myristoyl) → phosphatidyl-N-methylethanolamine (stearoyl, myristoyl) + H+_p+1 + S-adenosyl-L-homocysteine in the endosomal membrane. phosphatidylethanolamine methyltransferase (strict sn state) (EC 2.1.1.17), encoded by COBRAProtein930 [YALI1E07347g].
- S-adenosyl-L-methionine + phosphatidyl-N-methylethanolamine (stearoyl, myristoyl) → phosphatidyl-N,N-dimethylethanolamine (stearoyl, myristoyl) + H+_p+1 + S-adenosyl-L-homocysteine in the endosomal membrane. phospholipid methyltransferase (strict sn state) (EC 2.1.1.71), encoded by COBRAProtein938 [YALI1E15432g].
- S-adenosyl-L-methionine + phosphatidyl-N,N-dimethylethanolamine (stearoyl, myristoyl) → phosphatidylcholine (stearoyl, myristoyl) + H+_p+1 + S-adenosyl-L-homocysteine in the endosomal membrane. phospholipid methyltransferase (strict sn state) (EC 2.1.1.71), encoded by COBRAProtein938 [YALI1E15432g].
- phosphatidylcholine (stearoyl, myristoyl) [endosomal membrane] ⇌ phosphatidylcholine (stearoyl, myristoyl) [lipid particle]. phosphatidylcholine transport, ER membrane-lipid particle (strict sn state), no gene assigned.
- CDP-diacylglycerol (stearoyl, lauroyl) + L-serine → phosphatidylserine (stearoyl, lauroyl) + H+_p+1 + CMP in the endosomal membrane. PS synthase (strict sn state) (EC 2.7.8.8), encoded by YALI1_D10930g [YALI1D10930g].
- phosphatidylserine (stearoyl, lauroyl) [endosomal membrane] ⇌ phosphatidylserine (stearoyl, lauroyl) [mitochondrial membrane]. phosphatidyl-L-serine transport, ER membrane-mitochondrial membrane (strict sn state), no gene assigned.
- H+_p+1 + phosphatidylserine (stearoyl, lauroyl) → phosphatidylethanolamine (stearoyl, lauroyl) + CO2 in the mitochondrial membrane. phosphatidylserine decarboxylase (strict sn state), encoded by YALI1_D27274g [YALI1D27274g].
- phosphatidylethanolamine (stearoyl, lauroyl) [mitochondrial membrane] ⇌ phosphatidylethanolamine (stearoyl, lauroyl) [endosomal membrane]. phosphatidylethanolamine transport, mitochondrial membrane-ER membrane (strict sn state), no gene assigned.
- phosphatidylethanolamine (stearoyl, lauroyl) [endosomal membrane] ⇌ phosphatidylethanolamine (stearoyl, lauroyl) [lipid particle]. phosphatidylethanolamine transport, ER membrane-lipid particle (strict sn state), no gene assigned.
- S-adenosyl-L-methionine + phosphatidylethanolamine (stearoyl, lauroyl) → phosphatidyl-N-methylethanolamine (stearoyl, lauroyl) + H+_p+1 + S-adenosyl-L-homocysteine in the endosomal membrane. phosphatidylethanolamine methyltransferase (strict sn state) (EC 2.1.1.17), encoded by COBRAProtein930 [YALI1E07347g].
- S-adenosyl-L-methionine + phosphatidyl-N-methylethanolamine (stearoyl, lauroyl) → phosphatidyl-N,N-dimethylethanolamine (stearoyl, lauroyl) + H+_p+1 + S-adenosyl-L-homocysteine in the endosomal membrane. phospholipid methyltransferase (strict sn state) (EC 2.1.1.71), encoded by COBRAProtein938 [YALI1E15432g].
- S-adenosyl-L-methionine + phosphatidyl-N,N-dimethylethanolamine (stearoyl, lauroyl) → phosphatidylcholine (stearoyl, lauroyl) + H+_p+1 + S-adenosyl-L-homocysteine in the endosomal membrane. phospholipid methyltransferase (strict sn state) (EC 2.1.1.71), encoded by COBRAProtein938 [YALI1E15432g].
- phosphatidylcholine (stearoyl, lauroyl) [endosomal membrane] ⇌ phosphatidylcholine (stearoyl, lauroyl) [lipid particle]. phosphatidylcholine transport, ER membrane-lipid particle (strict sn state), no gene assigned.
- CDP-diacylglycerol (palmitoleoyl, linoleoyl) + L-serine → phosphatidylserine (palmitoleoyl, linoleoyl) + H+_p+1 + CMP in the endosomal membrane. PS synthase (strict sn state) (EC 2.7.8.8), encoded by YALI1_D10930g [YALI1D10930g].
- phosphatidylserine (palmitoleoyl, linoleoyl) [endosomal membrane] ⇌ phosphatidylserine (palmitoleoyl, linoleoyl) [mitochondrial membrane]. phosphatidyl-L-serine transport, ER membrane-mitochondrial membrane (strict sn state), no gene assigned.
- H+_p+1 + phosphatidylserine (palmitoleoyl, linoleoyl) → phosphatidylethanolamine (palmitoleoyl, linoleoyl) + CO2 in the mitochondrial membrane. phosphatidylserine decarboxylase (strict sn state), encoded by YALI1_D27274g [YALI1D27274g].
- phosphatidylethanolamine (palmitoleoyl, linoleoyl) [mitochondrial membrane] ⇌ phosphatidylethanolamine (palmitoleoyl, linoleoyl) [endosomal membrane]. phosphatidylethanolamine transport, mitochondrial membrane-ER membrane (strict sn state), no gene assigned.
- phosphatidylethanolamine (palmitoleoyl, linoleoyl) [endosomal membrane] ⇌ phosphatidylethanolamine (palmitoleoyl, linoleoyl) [lipid particle]. phosphatidylethanolamine transport, ER membrane-lipid particle (strict sn state), no gene assigned.
- S-adenosyl-L-methionine + phosphatidylethanolamine (palmitoleoyl, linoleoyl) → phosphatidyl-N-methylethanolamine (palmitoleoyl, linoleoyl) + H+_p+1 + S-adenosyl-L-homocysteine in the endosomal membrane. phosphatidylethanolamine methyltransferase (strict sn state) (EC 2.1.1.17), encoded by COBRAProtein930 [YALI1E07347g].
- S-adenosyl-L-methionine + phosphatidyl-N-methylethanolamine (palmitoleoyl, linoleoyl) → phosphatidyl-N,N-dimethylethanolamine (palmitoleoyl, linoleoyl) + H+_p+1 + S-adenosyl-L-homocysteine in the endosomal membrane. phospholipid methyltransferase (strict sn state) (EC 2.1.1.71), encoded by COBRAProtein938 [YALI1E15432g].
- S-adenosyl-L-methionine + phosphatidyl-N,N-dimethylethanolamine (palmitoleoyl, linoleoyl) → phosphatidylcholine (palmitoleoyl, linoleoyl) + H+_p+1 + S-adenosyl-L-homocysteine in the endosomal membrane. phospholipid methyltransferase (strict sn state) (EC 2.1.1.71), encoded by COBRAProtein938 [YALI1E15432g].
- phosphatidylcholine (palmitoleoyl, linoleoyl) [endosomal membrane] ⇌ phosphatidylcholine (palmitoleoyl, linoleoyl) [lipid particle]. phosphatidylcholine transport, ER membrane-lipid particle (strict sn state), no gene assigned.
- CDP-diacylglycerol (palmitoleoyl, oleoyl) + L-serine → phosphatidylserine (palmitoleoyl, oleoyl) + H+_p+1 + CMP in the endosomal membrane. PS synthase (strict sn state) (EC 2.7.8.8), encoded by YALI1_D10930g [YALI1D10930g].
- phosphatidylserine (palmitoleoyl, oleoyl) [endosomal membrane] ⇌ phosphatidylserine (palmitoleoyl, oleoyl) [mitochondrial membrane]. phosphatidyl-L-serine transport, ER membrane-mitochondrial membrane (strict sn state), no gene assigned.
- H+_p+1 + phosphatidylserine (palmitoleoyl, oleoyl) → phosphatidylethanolamine (palmitoleoyl, oleoyl) + CO2 in the mitochondrial membrane. phosphatidylserine decarboxylase (strict sn state), encoded by YALI1_D27274g [YALI1D27274g].
- phosphatidylethanolamine (palmitoleoyl, oleoyl) [mitochondrial membrane] ⇌ phosphatidylethanolamine (palmitoleoyl, oleoyl) [endosomal membrane]. phosphatidylethanolamine transport, mitochondrial membrane-ER membrane (strict sn state), no gene assigned.
- phosphatidylethanolamine (palmitoleoyl, oleoyl) [endosomal membrane] ⇌ phosphatidylethanolamine (palmitoleoyl, oleoyl) [lipid particle]. phosphatidylethanolamine transport, ER membrane-lipid particle (strict sn state), no gene assigned.
- S-adenosyl-L-methionine + phosphatidylethanolamine (palmitoleoyl, oleoyl) → phosphatidyl-N-methylethanolamine (palmitoleoyl, oleoyl) + H+_p+1 + S-adenosyl-L-homocysteine in the endosomal membrane. phosphatidylethanolamine methyltransferase (strict sn state) (EC 2.1.1.17), encoded by COBRAProtein930 [YALI1E07347g].
- S-adenosyl-L-methionine + phosphatidyl-N-methylethanolamine (palmitoleoyl, oleoyl) → phosphatidyl-N,N-dimethylethanolamine (palmitoleoyl, oleoyl) + H+_p+1 + S-adenosyl-L-homocysteine in the endosomal membrane. phospholipid methyltransferase (strict sn state) (EC 2.1.1.71), encoded by COBRAProtein938 [YALI1E15432g].
- S-adenosyl-L-methionine + phosphatidyl-N,N-dimethylethanolamine (palmitoleoyl, oleoyl) → phosphatidylcholine (palmitoleoyl, oleoyl) + H+_p+1 + S-adenosyl-L-homocysteine in the endosomal membrane. phospholipid methyltransferase (strict sn state) (EC 2.1.1.71), encoded by COBRAProtein938 [YALI1E15432g].
- phosphatidylcholine (palmitoleoyl, oleoyl) [endosomal membrane] ⇌ phosphatidylcholine (palmitoleoyl, oleoyl) [lipid particle]. phosphatidylcholine transport, ER membrane-lipid particle (strict sn state), no gene assigned.
- CDP-diacylglycerol (palmitoleoyl, stearoyl) + L-serine → phosphatidylserine (palmitoleoyl, stearoyl) + H+_p+1 + CMP in the endosomal membrane. PS synthase (strict sn state) (EC 2.7.8.8), encoded by YALI1_D10930g [YALI1D10930g].
- phosphatidylserine (palmitoleoyl, stearoyl) [endosomal membrane] ⇌ phosphatidylserine (palmitoleoyl, stearoyl) [mitochondrial membrane]. phosphatidyl-L-serine transport, ER membrane-mitochondrial membrane (strict sn state), no gene assigned.
- H+_p+1 + phosphatidylserine (palmitoleoyl, stearoyl) → phosphatidylethanolamine (palmitoleoyl, stearoyl) + CO2 in the mitochondrial membrane. phosphatidylserine decarboxylase (strict sn state), encoded by YALI1_D27274g [YALI1D27274g].
- phosphatidylethanolamine (palmitoleoyl, stearoyl) [mitochondrial membrane] ⇌ phosphatidylethanolamine (palmitoleoyl, stearoyl) [endosomal membrane]. phosphatidylethanolamine transport, mitochondrial membrane-ER membrane (strict sn state), no gene assigned.
- phosphatidylethanolamine (palmitoleoyl, stearoyl) [endosomal membrane] ⇌ phosphatidylethanolamine (palmitoleoyl, stearoyl) [lipid particle]. phosphatidylethanolamine transport, ER membrane-lipid particle (strict sn state), no gene assigned.
- S-adenosyl-L-methionine + phosphatidylethanolamine (palmitoleoyl, stearoyl) → phosphatidyl-N-methylethanolamine (palmitoleoyl, stearoyl) + H+_p+1 + S-adenosyl-L-homocysteine in the endosomal membrane. phosphatidylethanolamine methyltransferase (strict sn state) (EC 2.1.1.17), encoded by COBRAProtein930 [YALI1E07347g].
- S-adenosyl-L-methionine + phosphatidyl-N-methylethanolamine (palmitoleoyl, stearoyl) → phosphatidyl-N,N-dimethylethanolamine (palmitoleoyl, stearoyl) + H+_p+1 + S-adenosyl-L-homocysteine in the endosomal membrane. phospholipid methyltransferase (strict sn state) (EC 2.1.1.71), encoded by COBRAProtein938 [YALI1E15432g].
- S-adenosyl-L-methionine + phosphatidyl-N,N-dimethylethanolamine (palmitoleoyl, stearoyl) → phosphatidylcholine (palmitoleoyl, stearoyl) + H+_p+1 + S-adenosyl-L-homocysteine in the endosomal membrane. phospholipid methyltransferase (strict sn state) (EC 2.1.1.71), encoded by COBRAProtein938 [YALI1E15432g].
- phosphatidylcholine (palmitoleoyl, stearoyl) [endosomal membrane] ⇌ phosphatidylcholine (palmitoleoyl, stearoyl) [lipid particle]. phosphatidylcholine transport, ER membrane-lipid particle (strict sn state), no gene assigned.
- CDP-diacylglycerol (palmitoleoyl, palmitoleoyl) + L-serine → phosphatidylserine (palmitoleoyl, palmitoleoyl) + H+_p+1 + CMP in the endosomal membrane. PS synthase (strict sn state) (EC 2.7.8.8), encoded by YALI1_D10930g [YALI1D10930g].
- phosphatidylserine (palmitoleoyl, palmitoleoyl) [endosomal membrane] ⇌ phosphatidylserine (palmitoleoyl, palmitoleoyl) [mitochondrial membrane]. phosphatidyl-L-serine transport, ER membrane-mitochondrial membrane (strict sn state), no gene assigned.
- H+_p+1 + phosphatidylserine (palmitoleoyl, palmitoleoyl) → phosphatidylethanolamine (palmitoleoyl, palmitoleoyl) + CO2 in the mitochondrial membrane. phosphatidylserine decarboxylase (strict sn state), encoded by YALI1_D27274g [YALI1D27274g].
- phosphatidylethanolamine (palmitoleoyl, palmitoleoyl) [mitochondrial membrane] ⇌ phosphatidylethanolamine (palmitoleoyl, palmitoleoyl) [endosomal membrane]. phosphatidylethanolamine transport, mitochondrial membrane-ER membrane (strict sn state), no gene assigned.
- phosphatidylethanolamine (palmitoleoyl, palmitoleoyl) [endosomal membrane] ⇌ phosphatidylethanolamine (palmitoleoyl, palmitoleoyl) [lipid particle]. phosphatidylethanolamine transport, ER membrane-lipid particle (strict sn state), no gene assigned.
- S-adenosyl-L-methionine + phosphatidylethanolamine (palmitoleoyl, palmitoleoyl) → phosphatidyl-N-methylethanolamine (palmitoleoyl, palmitoleoyl) + H+_p+1 + S-adenosyl-L-homocysteine in the endosomal membrane. phosphatidylethanolamine methyltransferase (strict sn state) (EC 2.1.1.17), encoded by COBRAProtein930 [YALI1E07347g].
- S-adenosyl-L-methionine + phosphatidyl-N-methylethanolamine (palmitoleoyl, palmitoleoyl) → phosphatidyl-N,N-dimethylethanolamine (palmitoleoyl, palmitoleoyl) + H+_p+1 + S-adenosyl-L-homocysteine in the endosomal membrane. phospholipid methyltransferase (strict sn state) (EC 2.1.1.71), encoded by COBRAProtein938 [YALI1E15432g].
- S-adenosyl-L-methionine + phosphatidyl-N,N-dimethylethanolamine (palmitoleoyl, palmitoleoyl) → phosphatidylcholine (palmitoleoyl, palmitoleoyl) + H+_p+1 + S-adenosyl-L-homocysteine in the endosomal membrane. phospholipid methyltransferase (strict sn state) (EC 2.1.1.71), encoded by COBRAProtein938 [YALI1E15432g].
- phosphatidylcholine (palmitoleoyl, palmitoleoyl) [endosomal membrane] ⇌ phosphatidylcholine (palmitoleoyl, palmitoleoyl) [lipid particle]. phosphatidylcholine transport, ER membrane-lipid particle (strict sn state), no gene assigned.
- CDP-diacylglycerol (palmitoleoyl, palmitoyl) + L-serine → phosphatidylserine (palmitoleoyl, palmitoyl) + H+_p+1 + CMP in the endosomal membrane. PS synthase (strict sn state) (EC 2.7.8.8), encoded by YALI1_D10930g [YALI1D10930g].
- phosphatidylserine (palmitoleoyl, palmitoyl) [endosomal membrane] ⇌ phosphatidylserine (palmitoleoyl, palmitoyl) [mitochondrial membrane]. phosphatidyl-L-serine transport, ER membrane-mitochondrial membrane (strict sn state), no gene assigned.
- H+_p+1 + phosphatidylserine (palmitoleoyl, palmitoyl) → phosphatidylethanolamine (palmitoleoyl, palmitoyl) + CO2 in the mitochondrial membrane. phosphatidylserine decarboxylase (strict sn state), encoded by YALI1_D27274g [YALI1D27274g].